One subsystem of Model Exported from COBRA Toolbox (emilpaulitz/PCM), a genome-scale metabolic model of an organism or community that the file does not name: 13 reactions and 5 genes.

reaction | equation | compartment | EC | gene rule | PMID
ATP:D-fructose-6-phosphate 1-phosphotransferase | Adenosine 5-triphosphate + H+, proton + D-Fructose 6-phosphate + 0.447199 prot_G00619 => Adenosine 5-diphosphate + Fructose 1,6-bisphosphate | chloroplast | 2.7.1.11 | ATSah_0_2G23520 | -
ATP:D-fructose-6-phosphate 1-phosphotransferase | Adenosine 5-triphosphate + H+, proton + D-Fructose 6-phosphate + 0.226574 prot_G01478 => Adenosine 5-diphosphate + Fructose 1,6-bisphosphate | chloroplast | 2.7.1.11 | ATSah_0_5G59770 | -
ATP:D-fructose 6-phosphotransferase | Adenosine 5-triphosphate + H+, proton + D-Fructose + 0.00129479 prot_Q9C524 => Adenosine 5-diphosphate + D-Fructose 6-phosphate | chloroplast | 2.7.1.1, 2.7.1.4 | At1g66430 | -
D-mannose-6-phosphate aldose-ketose-isomerase (reversible) | D-Fructose 6-phosphate + 0.447002 prot_standard => 2 H+, proton + D-Mannose 6-phosphate | chloroplast | 5.3.1.8 | - | -
D-mannose-6-phosphate aldose-ketose-isomerase | 2 H+, proton + D-Mannose 6-phosphate + 0.447002 prot_standard => D-Fructose 6-phosphate | chloroplast | 5.3.1.8 | - | -
GDP:D-mannose-1-phosphate guanylyltransferase | H+, proton + D-Mannose 1-phosphate + Guanosine diphosphate + 0.447002 prot_standard => Orthophosphate + GDP-mannose | chloroplast | 2.7.7.22 | - | -
GDP-alpha-D-mannose 4,6-hydro-lyase (GDP-4-dehydro-alpha-D-rhamnose-forming); | GDP-mannose + 1.28653 prot_Q9SNY3 => H2O, water + GDP-4-dehydro-6-deoxy-D-mannose | chloroplast | 4.2.1.47 | At5g66280 | -
GDP-L-fucose:NADP+ 4-oxidoreductase (3,5-epimerizing) | NADPH + H+, proton + GDP-4-dehydro-6-deoxy-D-mannose + 0.447002 prot_standard => NADP+ + GDP-L-fucose | chloroplast | 1.1.1.271 | - | -
GTP:alpha-D-mannose-1-phosphate guanylyltransferase | H+, proton + D-Mannose 1-phosphate + Guanosine triphosphate + 0.447002 prot_standard => Diphosphate, Pyrophosphate + GDP-mannose | chloroplast | 2.7.7.13 | - | -
D-mannose 6-phosphate 1,6-phosphomutase | 2 H+, proton + D-Mannose 6-phosphate + 0.447002 prot_standard => D-Mannose 1-phosphate | chloroplast | 5.4.2.8 | - | -
D-mannose 6-phosphate 1,6-phosphomutase (reversible) | D-Mannose 1-phosphate + 0.447002 prot_standard => 2 H+, proton + D-Mannose 6-phosphate | chloroplast | 5.4.2.8 | - | -
D-glyceraldehyde-3-phosphate aldose-ketose-isomerase | Glyceraldehyde 3-phosphate + 0.00227585 prot_G00517 => glycerone phosphate | chloroplast | 5.3.1.1 | ATSah_0_2G22400 | -
D-glyceraldehyde-3-phosphate aldose-ketose-isomerase (reversible) | glycerone phosphate + 0.00710571 prot_G00517 => Glyceraldehyde 3-phosphate | chloroplast | 5.3.1.1 | ATSah_0_2G22400 | -

Genes: ATSah_0_2G23520, ATSah_0_5G59770, At1g66430, At5g66280, ATSah_0_2G22400

Subsystem: Fructose and mannose metabolism